Lactobacillus reuteri strain I49 (Tjmoutinho/Lactobacillus): Arginine and proline metabolism
Organism: Limosilactobacillus reuteri
18 reactions and 14 genes.
The model file names no subsystems; reactions are grouped by the subsystem or pathway that their identifiers have in BiGG, VMH, KEGG or MetaCyc, so a group may be only a fragment of its pathway.

1. ATP:L-glutamate 5-phosphotransferase, EC 2.7.2.11
   ATP + L-Glutamate ⇌ ADP + L-Glutamyl 5-phosphate  (cytosol)
   Genes: 1598_._258_._peg_._41

2. L-glutamate-5-semialdehyde:NADP+ 5-oxidoreductase (phosphorylating), EC 1.2.1.41
   NADPH + H+ + L-Glutamyl 5-phosphate → NADP + Phosphate + L-Glutamate5-semialdehyde  (cytosol)
   Genes: 1598_._258_._peg_._40

3. L-glutamate 5-semialdehyde dehydratase (spontaneous)
   L-Glutamate5-semialdehyde → H2O + H+ + 1-Pyrroline-5-carboxylate  (cytosol)

4. L-Proline:NADP+ 5-oxidoreductase, EC 1.5.1.2
   NADP + L-Proline ⇌ NADPH + 2 H+ + 1-Pyrroline-5-carboxylate  (cytosol)
   Genes: 1598_._258_._peg_._1645 or 1598_._258_._peg_._39

5. L-Proline:NAD+ 5-oxidoreductase, EC 1.5.1.2
   NAD + L-Proline ⇌ NADH + 2 H+ + 1-Pyrroline-5-carboxylate  (cytosol)
   Genes: 1598_._258_._peg_._1645 or 1598_._258_._peg_._39

6. L-Ornithine:2-oxo-acid aminotransferase, EC 2.6.1.13
   L-Glutamate + L-Glutamate5-semialdehyde → 2-Oxoglutarate + Ornithine  (cytosol)

7. L-ornithine carboxy-lyase (putrescine-forming), EC 4.1.1.17
   Ornithine + H+ → CO2 + Putrescine  (cytosol)
   Genes: 1598_._258_._peg_._336

8. N2-Acetyl-L-ornithine amidohydrolase, EC 3.5.1.14, 3.5.1.16
   H2O + N-Acetylornithine ⇌ Acetate + Ornithine  (cytosol)
   Genes: 1598_._258_._peg_._215 or 1598_._258_._peg_._912

9. Carbamoyl-phosphate:L-ornithine carbamoyltransferase, EC 2.1.3.3
   Ornithine + Carbamoylphosphate → Phosphate + H+ + Citrulline  (cytosol)
   Genes: 1598_._258_._peg_._130

10. Creatinine iminohydrolase, EC 3.5.4.1, 3.5.4.21
   H2O + H+ + Creatinine ⇌ NH3 + N-Methylhydantoin  (cytosol)
   Genes: 1598_._258_._peg_._521

11. 1-Pyrroline-4-hydroxy-2-carboxylate aminohydrolase (decyclizing), EC 3.5.4.22
   NH3 + 2,5-Dioxopentanoate → H2O + H+ + 1-Pyrroline-4-hydroxy-2-carboxylate  (cytosol)
   Genes: 1598_._258_._peg_._519

12. gamma-glutamyl-gamma aminobutyric acid dehydrogenase, EC 1.2.1.-
   H2O + NADP + gamma-glutamyl-gamma-butyraldehyde → NADPH + 2 H+ + gamma-Glutamyl-GABA  (cytosol)
   Genes: 1598_._258_._peg_._342

13. L-Arginine iminohydrolase, EC 3.5.3.6
   H2O + L-Arginine → NH3 + Citrulline  (cytosol)
   Genes: 1598_._258_._peg_._161 or 1598_._258_._peg_._161

14. 4-Guanidinobutanamide amidohydrolase, EC 3.5.1.4
   H2O + 4-Guanidinobutanamide → NH3 + 4-Guanidinobutanoate  (cytosol)
   Genes: 1598_._258_._peg_._42

15. 4-Guanidinobutanoate amidinohydrolase, EC 3.5.3.7
   H2O + 4-Guanidinobutanoate ⇌ Urea + GABA  (cytosol)
   Genes: 1598_._258_._peg_._1875

16. 4-aminobutanal:NAD+ 1-oxidoreductase, EC 1.2.1.-, 1.2.1.19, 1.2.1.3
   H2O + NAD + 4-Aminobutanal → NADH + 2 H+ + GABA  (cytosol)
   Genes: 1598_._258_._peg_._342

17. rxn05126, EC 1.2.1.-
   H2O + NAD + gamma-glutamyl-gamma-butyraldehyde → NADH + 2 H+ + gamma-Glutamyl-GABA  (cytosol)
   Genes: 1598_._258_._peg_._342

18. N2-succinyl-L-arginine iminohydrolase (decarboxylating), EC 2.6.1.69, 3.5.3.23
   2 H2O + 2 H+ + N2-Succinyl-L-arginine → CO2 + 2 NH3 + N2-Succinyl-L-ornithine  (cytosol)
   Genes: 1598_._258_._peg_._161